Path2Models BMID000000142296: Retinol metabolism
Organism: Streptococcus suis SS12
2 reactions and 1 gene.
The model assigns no subsystems; reactions are grouped by the KEGG pathway of their KEGG reaction, so a group may be only a fragment of its pathway. Arrows are two-way because the pipeline did not curate directions.

- H(+) + NADH(2-) + retinal <=> all-trans-retinol + NAD(+) in the intracellular. retinol:NAD+ oxidoreductase (EC 1.1.1.1, 1.1.1.105), encoded by SSU12_0263.
- H(+) + retinal + NADPH <=> all-trans-retinol + NADP(+) in the intracellular. retinol: NADP+ oxidoreductase (EC 1.1.1.-, 1.1.1.105, 1.1.1.300), encoded by SSU12_0263.